iNJ661 (opencobra/m_model_collection): Tyrosine, Tryptophan, and Phenylalanine Metabolism
Organism: Mycobacterium tuberculosis H37Rv
19 reactions and 17 genes.
The model file names no subsystems; reactions are grouped by the subsystem or pathway that their identifiers have in BiGG, VMH, KEGG or MetaCyc, so a group may be only a fragment of its pathway.

1. 3-deoxy-D-arabino-heptulosonate 7-phosphate synthetase (DDPA), EC 2.5.1.54
   D-Erythrose 4-phosphate + H2O + Phosphoenolpyruvate => Phosphate + 2-Dehydro-3-deoxy-D-arabino-heptonate 7-phosphate  (cytosol)
   Genes: aroG [Rv2178c]

2. 3-dehydroquinate synthase (DHQS), EC 4.2.3.4
   2-Dehydro-3-deoxy-D-arabino-heptonate 7-phosphate => Phosphate + 3-Dehydroquinate  (cytosol)
   Genes: aroB [Rv2538c]

3. Indole-3-pyruvate decarboxylase (INDPYRD), EC 4.1.1.43, 4.1.1.74
   Indolepyruvate + H+ <=> CO2 + Indole-3-acetaldehyde  (cytosol)
   Genes: pdc [Rv0853c]

4. phenylalanine transaminase (PHETA1), EC 2.6.1.1, 2.6.1.5, 2.6.1.57
   2-Oxoglutarate + L-Phenylalanine <=> L-Glutamate + Phenylpyruvate  (cytosol)

5. tyrosine transaminase (TYRTA), EC 2.6.1.1, 2.6.1.5, 2.6.1.57
   2-Oxoglutarate + L-Tyrosine <=> L-Glutamate + 3-(4-Hydroxyphenyl)pyruvate  (cytosol)

6. shikimate dehydrogenase (SHK3Dr), EC 1.1.1.25, 1.1.1.282
   NADPH + H+ + 3-Dehydroshikimate <=> NADP+ + Shikimate  (cytosol)
   Genes: aroE [Rv2552c]

7. shikimate kinase (SHKK), EC 2.7.1.71
   ATP + Shikimate => Shikimate 5-phosphate + H+ + ADP  (cytosol)
   Genes: aroK [Rv2539c]

8. 3-phosphoshikimate 1-carboxyvinyltransferase (PSCVT), EC 2.5.1.19
   Phosphoenolpyruvate + Shikimate 5-phosphate <=> 5-O-(1-Carboxyvinyl)-3-phosphoshikimate + Phosphate  (cytosol)
   Genes: aroA [Rv3227]

9. chorismate synthase (CHORS), EC 4.2.3.5
   5-O-(1-Carboxyvinyl)-3-phosphoshikimate => Phosphate + chorismate  (cytosol)
   Genes: aroF [Rv2540c]

10. anthranilate synthase (ANS), EC 4.1.3.27
   chorismate + L-Glutamine => L-Glutamate + Pyruvate + H+ + Anthranilate  (cytosol)
   Genes: trpE [Rv1609] or Rv2859c

11. anthranilate phosphoribosyltransferase (ANPRT), EC 2.4.2.18
   5-Phospho-alpha-D-ribose 1-diphosphate + Anthranilate => Diphosphate + N-(5-Phospho-D-ribosyl)anthranilate  (cytosol)
   Genes: trpD [Rv2192c]

12. phosphoribosylanthranilate isomerase (irreversible) (PRAIi), EC 5.3.1.24
   N-(5-Phospho-D-ribosyl)anthranilate => 1-(2-Carboxyphenylamino)-1-deoxy-D-ribulose 5-phosphate  (cytosol)
   Genes: hisA [Rv1603]

13. indole-3-glycerol-phosphate synthase (IGPS), EC 4.1.1.48
   H+ + 1-(2-Carboxyphenylamino)-1-deoxy-D-ribulose 5-phosphate => H2O + C'-(3-Indolyl)-glycerol 3-phosphate + CO2  (cytosol)
   Genes: trpC [Rv1611]

14. tryptophan synthase (indoleglycerol phosphate) (TRPS1), EC 4.2.1.20
   L-Serine + C'-(3-Indolyl)-glycerol 3-phosphate => H2O + L-Tryptophan + Glyceraldehyde 3-phosphate  (cytosol)
   Genes: trpA [Rv1613] and trpB [Rv1612]

15. tryptophan synthase (indoleglycerol phosphate) (TRPS3), EC 4.1.2.8, 4.2.1.20
   C'-(3-Indolyl)-glycerol 3-phosphate => Indole + Glyceraldehyde 3-phosphate  (cytosol)
   Genes: trpA [Rv1613] and trpB [Rv1612]

16. tryptophan synthase (indole) (TRPS2), EC 4.2.1.122, 4.2.1.20
   L-Serine + Indole => H2O + L-Tryptophan  (cytosol)
   Genes: trpA [Rv1613] and trpB [Rv1612]

17. chorismate mutase (CHORM), EC 5.4.99.5
   chorismate => Prephenate  (cytosol)
   Genes: Rv1885c

18. prephenate dehydrogenase (PPND), EC 1.3.1.12
   Prephenate + NAD+ => CO2 + 3-(4-Hydroxyphenyl)pyruvate + NADH  (cytosol)
   Genes: tyrA [Rv3754]

19. prephenate dehydratase (PPNDH), EC 4.2.1.51, 4.2.1.91
   H+ + Prephenate => H2O + CO2 + Phenylpyruvate  (cytosol)
   Genes: pheA [Rv3838c]